Homologous recombination - Burkholderia pseudomallei BPC006
KEGG pathway bpq03440
Organism: Burkholderia pseudomallei BPC006 (Prokaryotes > Bacteria > Betaproteobacteria > Burkholderia)
Genes are placed on KEGG's reference pathway by orthology. The organism may not use every step.
Only part of this genome's gene assignments is listed here.
Class: Genetic Information Processing > Replication and repair

Homologous recombination (HR) is essential for the accurate repair of DNA double-strand breaks (DSBs), potentially lethal lesions. HR takes place in the late S-G2 phase of the cell cycle and involves the generation of a single-stranded region of DNA, followed by strand invasion, formation of a Holliday junction, DNA synthesis using the intact strand as a template, branch migration and resolution. It is investigated that RecA/Rad51 family proteins play a central role. The breast cancer susceptibility protein Brca2 and the RecQ helicase BLM (Bloom syndrome mutated) are tumor suppressors that maintain genome integrity, at least in part, through HR.

## Genes
* BPC006_II2353: DNA primase [K02316; EC 2.7.7.101]
* BPC006_II2371: DNA polymerase I [K02335; EC 2.7.7.7]
* BPC006_I3042: exonuclease DNA polymerase III subunit epsilon [K02342; EC 2.7.7.7]
* BPC006_I2333: primosomal replication protein n [K02686]
* BPC006_I1435: exodeoxyribonuclease V, beta subunit [K03582; EC 3.1.11.5]
* BPC006_I2876: DNA repair protein RecO [K03584]
* BPC006_I1739: DNA helicase II [K03657; EC 5.6.2.4]
